# Cardiolipin Biosynthesis CL(a-13:0/i-20:0/i-17:0/i-24:0)[rac] (PW498822)

Organism: Homo sapiens
Category: Metabolic

## Summary
Cardiolipin (CL) is an important component of the inner mitochondrial membrane where it constitutes about 20% of the total lipid composition. It is essential for the optimal function of numerous enzymes that are involved in mitochondrial energy metabolism (Wikipedia). Cardiolipin biosynthesis occurs mainly in the mitochondria, but there also exists an alternative synthesis route for CDP-diacylglycerol that takes place in the endoplasmic reticulum. This second route may supplement this pathway. All membrane-localized enzymes are coloured dark green in the image. First, dihydroxyacetone phosphate (or glycerone phosphate) from glycolysis is used by the cytosolic enzyme glycerol-3-phosphate dehydrogenase [NAD(+)] to synthesize sn-glycerol 3-phosphate. Second, the mitochondrial outer membrane enzyme glycerol-3-phosphate acyltransferase esterifies an acyl-group to the sn-1 position of sn-glycerol 3-phosphate to form 1-acyl-sn-glycerol 3-phosphate (lysophosphatidic acid or LPA). Third, the enzyme 1-acyl-sn-glycerol-3-phosphate acyltransferase converts LPA into phosphatidic acid (PA or 1,2-diacyl-sn-glycerol 3-phosphate) by esterifying an acyl-group to the sn-2 position of the glycerol backbone. PA is then transferred to the inner mitochondrial membrane to continue cardiolipin synthesis. Fourth, magnesium-dependent phosphatidate cytidylyltransferase catalyzes the conversion of PA into CDP-diacylglycerol. Fifth, CDP-diacylglycerol--glycerol-3-phosphate 3-phosphatidyltransferase synthesizes phosphatidylglycerophosphate (PGP). Sixth, phosphatidylglycerophosphatase and protein-tyrosine phosphatase dephosphorylates PGP to form phosphatidylglycerol (PG). Last, cardiolipin synthase catalyzes the synthesis of cardiolipin by transferring a phosphatidyl group from a second CDP-diacylglycerol to PG. It requires a divalent metal cation cofactor.

## Proteins
Glycerol-3-phosphate dehydrogenase [NAD(+)], cytoplasmic (GPD1, P21695); 1-Acyl-sn-glycerol-3-phosphate acyltransferase epsilon (AGPAT5, Q9NUQ2); Phosphatidate cytidylyltransferase 2 (CDS2, O95674); CDP-diacylglycerol--glycerol-3-phosphate 3-phosphatidyltransferase, mitochondrial (PGS1, Q32NB8); Phosphatidylglycerophosphatase and protein-tyrosine phosphatase 1 (PTPMT1, Q8WUK0); Cardiolipin synthase (CRLS1, Q9UJA2); Glycerol-3-phosphate acyltransferase

## Genes in the diagram
GPAM

## Metabolites
Anteisotridecanoyl-CoA; CDP-DG(a-13:0/i-20:0); CDP-DG(i-17:0/i-24:0); Coenzyme A; Cytidine monophosphate; Cytidine triphosphate; Dihydroxyacetone phosphate; Glycerol 3-phosphate; Hydrogen Ion; Isoeicosanoyl-CoA; LysoPA(a-13:0/0:0); NAD; NADH; PA(a-13:0/i-20:0); PG(16:0/16:0); PGP(a-13:0/i-20:0); Phosphate; Pyrophosphate; Water

## Reactions among these elements
1. Dihydroxyacetone phosphate + NADH => Glycerol 3-phosphate + NAD; catalysed by Glycerol-3-phosphate dehydrogenase [NAD(+)], cytoplasmic (GPD1)
2. Anteisotridecanoyl-CoA + Glycerol 3-phosphate => Coenzyme A + LysoPA(a-13:0/0:0); catalysed by Glycerol-3-phosphate acyltransferase (GPAM)
3. LysoPA(a-13:0/0:0) + Isoeicosanoyl-CoA => PA(a-13:0/i-20:0) + Coenzyme A; catalysed by 1-Acyl-sn-glycerol-3-phosphate acyltransferase epsilon (AGPAT5)
4. Cytidine triphosphate + PA(a-13:0/i-20:0) => Pyrophosphate + CDP-DG(a-13:0/i-20:0); catalysed by Phosphatidate cytidylyltransferase 2 (CDS2)
5. CDP-DG(a-13:0/i-20:0) + Glycerol 3-phosphate => PGP(a-13:0/i-20:0) + Cytidine monophosphate; catalysed by CDP-diacylglycerol--glycerol-3-phosphate 3-phosphatidyltransferase, mitochondrial (PGS1)

## References
PMID 16678169, PMID 21173190, PMID 22409430